Folate biosynthesis in Lactiplantibacillus plantarum
Subsystem of Lactobacillus plantarum strain LZ206 (Tjmoutinho/Lactobacillus), a genome-scale metabolic model of Lactiplantibacillus plantarum. It holds 10 reactions and 8 genes.
The model file names no subsystems; reactions are grouped by the subsystem or pathway that their identifiers have in BiGG, VMH, KEGG or MetaCyc, so a group may be only a fragment of its pathway.

1. 2-amino-4-hydroxy-6-(D-erythro-1,2,3-trihydroxypropyl)-7,8-dihydropteridine glycolaldehyde-lyase (rxn02504_c), EC 4.1.2.25
   Dihydroneopterin <=> Glycolaldehyde + 6-hydroxymethyl dihydropterin  (cytosol)
   Genes: 1590_._265_._peg_._2833

2. ATP:2-amino-4-hydroxy-6-hydroxymethyl-7,8-dihydropteridine 6'-pyrophosphotransferase (rxn02503_c), EC 2.7.6.3
   ATP + 6-hydroxymethyl dihydropterin <=> AMP + H+ + 2-Amino-4-hydroxy-6-hydroxymethyl-7-8-dihydropteridinediphosphate  (cytosol)
   Genes: 1590_._265_._peg_._2834

3. 2-amino-4-hydroxy-6-hydroxymethyl-7,8-dihydropteridine-diphosphate:4-aminobenzoate 2-amino-4-hydroxydihydropteridine-6-methenyltransferase (rxn02201_c), EC 2.5.1.15
   ABEE + 2-Amino-4-hydroxy-6-hydroxymethyl-7-8-dihydropteridinediphosphate => PPi + H+ + Dihydropteroate  (cytosol)
   Genes: 1590_._265_._peg_._2838 or 1590_._265_._peg_._760

4. 2-amino-4-hydroxy-6-hydroxymethyl-7,8-dihydropteridine:4-aminobenzoate 2-amino-4-hydroxydihydropteridine-6-methenyltransferase (rxn02200_c), EC 2.5.1.15
   ABEE + 6-hydroxymethyl dihydropterin <=> H2O + Dihydropteroate  (cytosol)
   Genes: 1590_._265_._peg_._2838 or 1590_._265_._peg_._760

5. 7,8-dihydropteroate:L-glutamate ligase (ADP-forming) (rxn01603_c), EC 6.3.2.12, 6.3.2.17
   ATP + L-Glutamate + Dihydropteroate => ADP + Phosphate + H+ + Dihydrofolate  (cytosol)
   Genes: (1590_._265_._peg_._2836 or 1590_._265_._peg_._448) and (1590_._265_._peg_._2836 or 1590_._265_._peg_._448)

6. GTP 8,9-hydrolase (rxn00302_c), EC 3.5.4.16
   H2O + GTP => Formamidopyrimidine nucleoside triphosphate  (cytosol)
   Genes: 1590_._265_._peg_._2835 or 1590_._265_._peg_._2810

7. formamidopyrimidine nucleoside triphosphate amidohydrolase (rxn03419_c), EC 3.5.4.16
   H2O + Formamidopyrimidine nucleoside triphosphate <=> Formate + H+ + 2,5-Diaminopyrimidine nucleoside triphosphate  (cytosol)
   Genes: 1590_._265_._peg_._2835 or 1590_._265_._peg_._2810

8. 2,5-Diaminopyrimidine nucleoside triphosphate mutase (rxn03421_c), EC 3.5.4.16
   2,5-Diaminopyrimidine nucleoside triphosphate <=> 2,5-Diamino-6-(5'-triphosphoryl-3',4'-trihydroxy-2'-oxopentyl)- amino-4-oxopyrimidine  (cytosol)
   Genes: 1590_._265_._peg_._2835 or 1590_._265_._peg_._2810

9. 2-Amino-4-hydroxy-6-(erythro-1,2,3-trihydroxypropyl) dihydropteridine triphosphate hydrolase (rxn03174_c), EC 3.5.4.16
   2,5-Diamino-6-(5'-triphosphoryl-3',4'-trihydroxy-2'-oxopentyl)- amino-4-oxopyrimidine => H2O + 7,8-Dihydroneopterin 3'-triphosphate  (cytosol)
   Genes: 1590_._265_._peg_._2835 or 1590_._265_._peg_._2810

10. Tetrahydrofolate:L-glutamate gamma-ligase (ADP-forming) (rxn00689_c), EC 6.3.2.17
   ATP + L-Glutamate + Tetrahydrofolate => ADP + Phosphate + H+ + THF-L-glutamate  (cytosol)
   Genes: (1590_._265_._peg_._2836 or 1590_._265_._peg_._448) and (1590_._265_._peg_._2836 or 1590_._265_._peg_._448)

Genes: 1590_._265_._peg_._2838, 1590_._265_._peg_._760, 1590_._265_._peg_._2833, 1590_._265_._peg_._2835, 1590_._265_._peg_._2810, 1590_._265_._peg_._2834, 1590_._265_._peg_._2836, 1590_._265_._peg_._448